E. coli iJR904 (bioasp/meneco-pp): Glycolysis / Gluconeogenesis
Organism: an organism or community that the file does not name
22 reactions.
The model file names no subsystems; reactions are grouped by the subsystem or pathway that their identifiers have in BiGG, VMH, KEGG or MetaCyc, so a group may be only a fragment of its pathway.

1. Enolase (ENO), EC 4.2.1.11
   D-Glycerate 2-phosphate ⇌ Phosphoenolpyruvate + H2O  (cytosol)

2. Pyruvate kinase (PYK), EC 2.7.1.40
   ADP C10H12N5O10P2 + H+ + Phosphoenolpyruvate → Pyruvate + ATP C10H12N5O13P3  (cytosol)

3. Pyruvate dehydrogenase (PDH), EC 1.2.1, 1.2.1.51, 1.2.4.1
   CoA + NAD+ + Pyruvate → CO2 + Acetyl-CoA + NADH  (cytosol)

4. Phosphoenolpyruvate synthase (PPS), EC 2.7.9.2
   ATP C10H12N5O13P3 + H2O + Pyruvate → Phosphoenolpyruvate + 2 H+ + Phosphate + AMP C10H12N5O7P  (cytosol)

5. Glucose-1-phosphatase (G1PPpp), EC 3.1.3.10
   D-Glucose 1-phosphate + H2O → glc-D + Phosphate  (periplasm)

6. Phosphoglycerate mutase (PGM), EC 5.4.2.1, 5.4.2.11, 5.4.2.12
   D-Glycerate 2-phosphate ⇌ 3-Phospho-D-glycerate  (cytosol)

7. Phosphoglycerate kinase (PGK), EC 2.7.2.3
   3-Phospho-D-glycerate + ATP C10H12N5O13P3 ⇌ ADP C10H12N5O10P2 + 3-Phospho-D-glyceroyl phosphate  (cytosol)

8. Glyceraldehyde-3-phosphate dehydrogenase (GAPD), EC 1.2.1.12, 1.2.1.59
   Glyceraldehyde 3-phosphate + NAD+ + Phosphate ⇌ H+ + 3-Phospho-D-glyceroyl phosphate + NADH  (cytosol)

9. Fructose 6-phosphate aldolase (F6PA), EC 4.1.2
   D-Fructose 6-phosphate ⇌ Glyceraldehyde 3-phosphate + Dihydroxyacetone  (cytosol)

10. Fructose-bisphosphate aldolase (FBA), EC 4.1.2.13
   D-Fructose 1,6-bisphosphate ⇌ Glyceraldehyde 3-phosphate + Dihydroxyacetone phosphate  (cytosol)

11. Triose-phosphate isomerase (TPI), EC 5.3.1.1
   Dihydroxyacetone phosphate ⇌ Glyceraldehyde 3-phosphate  (cytosol)

12. Fructose-bisphosphatase (FBP), EC 3.1.3.11
   D-Fructose 1,6-bisphosphate + H2O → Phosphate + D-Fructose 6-phosphate  (cytosol)

13. Phosphofructokinase (PFK), EC 2.7.1.11
   ATP C10H12N5O13P3 + D-Fructose 6-phosphate → ADP C10H12N5O10P2 + H+ + D-Fructose 1,6-bisphosphate  (cytosol)

14. Glucose-6-phosphate isomerase (PGI), EC 5.3.1.9
   D-Glucose 6-phosphate ⇌ D-Fructose 6-phosphate  (cytosol)

15. Glucose-6-phosphate phosphatase (G6PP), EC 3.1.3.58, 3.1.3.9
   D-Glucose 6-phosphate + H2O → Phosphate + glc-D  (cytosol)

16. Hexokinase (D-glucose:ATP) (HEX1), EC 2.7.1.1, 2.7.1.2
   ATP C10H12N5O13P3 + glc-D → ADP C10H12N5O10P2 + H+ + D-Glucose 6-phosphate  (cytosol)

17. 1,4-alpha-glucan branching enzyme (glycogen -> bglycogen) (GLBRAN2), EC 2.4.1.18
   Glycogen C6H10O5 → Branching glycogen  (cytosol)

18. Glycogen phosphorylase (GLCP2), EC 2.4.1.1
   Branching glycogen + Phosphate → D-Glucose 1-phosphate  (cytosol)

19. Glucose-1-phosphate adenylyltransferase (GLGC), EC 2.7.7.27
   ATP C10H12N5O13P3 + D-Glucose 1-phosphate + H+ → ADPglucose C16H23N5O15P2 + Diphosphate  (cytosol)

20. Glycogen synthase (ADPGlc) (GLCS1), EC 2.4.1.21
   ADPglucose C16H23N5O15P2 → Glycogen C6H10O5 + ADP C10H12N5O10P2 + H+  (cytosol)

21. Glycogen phosphorylase (GLCP)
   Glycogen C6H10O5 + Phosphate → D-Glucose 1-phosphate  (cytosol)

22. Glycogen debranching enzyme (bglycogen -> glycogen) (GLDBRAN2), EC 2.4.1.18
   Branching glycogen → Glycogen C6H10O5  (cytosol)